A KEGG organism pathway
Organism: Rhodopseudomonas palustris TIE-1 (Prokaryotes > Bacteria > Alphaproteobacteria > Rhodopseudomonas)
Genes are placed on KEGG's reference pathway by orthology. The organism may not use every step.

Interactions and regulation (reference wiring, genes placed by orthology)
  Key: -> activation, -| inhibition, => induced expression, =| repressed expression, --- binding, -+- dissociation, ..> indirect effect, -/- lost interaction, ... state change.
  Rpal_2741 [iscS]/Rpal_5089 [iscS] -> Rpal_4133 [TST]
  Rpal_2741 [iscS]/Rpal_5089 [iscS] -> Rpal_4174 [tusA]
  Rpal_1360 [moaD] --- Rpal_0089 [moeB]
  Rpal_1360 [moaD] -> Rpal_1359 [MOCS2B]
  Rpal_2741 [iscS]/Rpal_5089 [iscS] -> Rpal_0089 [moeB]

Genes
  Rpal_2741: aminotransferase class V [K04487; EC 2.8.1.7]
  Rpal_5089: cysteine desulfurase NifS [K04487; EC 2.8.1.7]
  Rpal_4133: Rhodanese domain protein [K01011; EC 2.8.1.1, 2.8.1.2]
  Rpal_4174: SirA family protein [K04085; EC 2.8.1.-]
  Rpal_1496: tRNA (5-methylaminomethyl-2-thiouridylate)-methyltransferase [K00566; EC 2.8.1.13]
  Rpal_1359: molybdopterin biosynthesis MoaE protein [K03635; EC 2.8.1.12]
  Rpal_2191: molybdenum cofactor biosynthesis protein [K03639; EC 4.1.99.22]
  Rpal_1360: molybdopterin converting factor, subunit 1 [K03636]
  Rpal_0089: UBA/THIF-type NAD/FAD binding protein [K21029; EC 2.7.7.80]
  Rpal_3237: molybdenum cofactor biosynthesis protein [K03637; EC 4.6.1.17]

Name of this pathway: Sulfur relay system - Rhodopseudomonas palustris TIE-1
KEGG pathway rpt04122
Class: Genetic Information Processing > Folding, sorting and degradation
